CG (cumbof/muODE): glycolysis I (from glucose 6-phosphate)
Organism: an organism or community that the file does not name
44 reactions and 14 genes.

- 2-Phospho-D-glycerate ⇌ H2O + Phosphoenolpyruvate in the cytosol. 2-phospho-D-glycerate hydro-lyase (phosphoenolpyruvate-forming) (EC 4.2.1.11), encoded by CP102272_1_1872.
- H+ + ADP + Phosphoenolpyruvate → Pyruvate + ATP in the cytosol. ATP:pyruvate 2-O-phosphotransferase (EC 2.7.1.40), encoded by CP102272_1_4702.
- H2O + Pyruvate + ATP → Phosphate + 3 H+ + AMP + Phosphoenolpyruvate in the cytosol. ATP:pyruvate,water phosphotransferase (EC 2.7.9.2), no gene assigned.
- H+ + Phosphoenolpyruvate + GDP → Pyruvate + GTP in the cytosol. GTP:pyruvate 2-O-phosphotransferase (EC 2.7.1.40), encoded by CP102272_1_4702.
- H+ + Phosphoenolpyruvate + CDP → Pyruvate + CTP in the cytosol. CTP:pyruvate 2-O-phosphotransferase (EC 2.7.1.40), encoded by CP102272_1_4702.
- CTP + D-fructose-6-phosphate → H+ + CDP + D-fructose-1,6-bisphosphate in the cytosol. CTP:D-fructose-6-phosphate 1-phosphotransferase (EC 2.7.1.11), encoded by CP102272_1_2376 or CP102272_1_5333.
- H2O + D-fructose-1,6-bisphosphate → Phosphate + D-fructose-6-phosphate in the cytosol. D-Fructose-1,6-bisphosphate 1-phosphohydrolase (EC 3.1.3.11), encoded by CP102272_1_2984 or CP102272_1_4535.
- ATP + D-fructose-6-phosphate → H+ + ADP + D-fructose-1,6-bisphosphate in the cytosol. ATP:D-fructose-6-phosphate 1-phosphotransferase (EC 2.7.1.11), encoded by CP102272_1_2376 or CP102272_1_5333.
- D-fructose-1,6-bisphosphate ⇌ Glycerone-phosphate + Glyceraldehyde3-phosphate in the cytosol. D-fructose-1,6-bisphosphate D-glyceraldehyde-3-phosphate-lyase (glycerone-phosphate-forming) (EC 4.1.2.13), encoded by CP102272_1_579 or CP102272_1_916.
- Glyceraldehyde3-phosphate ⇌ Glycerone-phosphate in the cytosol. D-glyceraldehyde-3-phosphate aldose-ketose-isomerase (EC 5.3.1.1), encoded by CP102272_1_4014.
- Sedoheptulose 1,7-bisphosphate ⇌ Glycerone-phosphate + D-Erythrose4-phosphate in the cytosol. Sedoheptulose 1,7-bisphosphate D-glyceraldehyde-3-phosphate-lyase (EC 4.1.2.13), encoded by CP102272_1_579 or CP102272_1_916.
- D-fructose-1-phosphate ⇌ Glycerone-phosphate + D-Glyceraldehyde in the cytosol. D-Fructose 1-phosphate D-glyceraldehyde-3-phosphate-lyase (EC 4.1.2.13), encoded by CP102272_1_579 or CP102272_1_916.
- 1,6-di-O-phosphonato-beta-D-fructofuranose ⇌ Glycerone-phosphate + Glyceraldehyde3-phosphate in the cytosol. beta-D-fructose-1,6-bisphosphate D-glyceraldehyde-3-phosphate-lyase (glycerone-phosphate-forming) (EC 4.1.2.13), encoded by CP102272_1_579 or CP102272_1_916.
- Phosphate + NAD + Glyceraldehyde3-phosphate ⇌ H+ + NADH + 1,3-Bisphospho-D-glycerate in the cytosol. D-Glyceraldehyde-3-phosphate:NAD+ oxidoreductase(phosphorylating) (EC 1.2.1.12), encoded by CP102272_1_4016.
- ATP + 3-Phosphoglycerate ⇌ ADP + 1,3-Bisphospho-D-glycerate in the cytosol. ATP:3-phospho-D-glycerate 1-phosphotransferase (EC 2.7.2.3), encoded by CP102272_1_4015.
- H+ + 1,3-Bisphospho-D-glycerate → DPG in the cytosol. 3-phospho-D-glycerate 1,2-phosphomutase (EC 5.4.2.11), no gene assigned.
- H2O + DPG → Phosphate + 2 H+ + 3-Phosphoglycerate in the cytosol. 2,3-bisphospho-D-glycerate 2-phosphohydrolase (EC 5.4.2.11), no gene assigned.
- 2-Phospho-D-glycerate ⇌ 3-Phosphoglycerate in the cytosol. 2-Phospho-D-glycerate 2,3-phosphomutase (EC 5.4.2.12), encoded by CP102272_1_4013.
- UTP + D-fructose-6-phosphate → H+ + UDP + D-fructose-1,6-bisphosphate in the cytosol. UTP:D-fructose-6-phosphate 1-phosphotransferase (EC 2.7.1.11), encoded by CP102272_1_2376 or CP102272_1_5333.
- ITP + D-fructose-6-phosphate → H+ + IDP + D-fructose-1,6-bisphosphate in the cytosol. ITP:D-fructose-6-phosphate 1-phosphotransferase (EC 2.7.1.11), encoded by CP102272_1_2376 or CP102272_1_5333.
- H+ + Phosphoenolpyruvate + IDP → Pyruvate + ITP in the cytosol. ITP:pyruvate 2-O-phosphotransferase (EC 2.7.1.40), encoded by CP102272_1_4702.
- ITP + Sedoheptulose7-phosphate → H+ + IDP + Sedoheptulose 1,7-bisphosphate in the cytosol. ITP:Sedoheptulose 7-phosphate 1-phosphotransferase (EC 2.7.1.11), encoded by CP102272_1_2376 or CP102272_1_5333.
- ITP + D-Tagatose 6-phosphate → H+ + IDP + D-Tagatose 1,6-biphosphate in the cytosol. ITP:D-Tagatose 6-phosphate 1-phosphotransferase (EC 2.7.1.11), encoded by CP102272_1_2376 or CP102272_1_5333.
- ITP + 6-O-phosphonato-beta-D-fructofuranose → H+ + IDP + 1,6-di-O-phosphonato-beta-D-fructofuranose in the cytosol. ITP:D-fructose-6-phosphate 1-phosphotransferase (EC 2.7.1.11), encoded by CP102272_1_2376 or CP102272_1_5333.
- H2O + 1,6-di-O-phosphonato-beta-D-fructofuranose → Phosphate + 6-O-phosphonato-beta-D-fructofuranose in the cytosol. beta-D-Fructose 1,6-bisphosphate 1-phosphohydrolase (EC 3.1.3.11), encoded by CP102272_1_2984 or CP102272_1_4535.
- CTP + 6-O-phosphonato-beta-D-fructofuranose → H+ + CDP + 1,6-di-O-phosphonato-beta-D-fructofuranose in the cytosol. CTP:D-fructose-6-phosphate 1-phosphotransferase (EC 2.7.1.11), encoded by CP102272_1_2376 or CP102272_1_5333.
- H2O + 1,6-di-O-phosphonato-beta-D-fructofuranose → Phosphate + D-fructose-6-phosphate in the cytosol. Fructose-bisphosphatase (EC 3.1.3.11), encoded by CP102272_1_2984 or CP102272_1_4535.
- D-glucose-6-phosphate ⇌ D-fructose-6-phosphate in the cytosol. D-glucose-6-phosphate aldose-ketose-isomerase (EC 5.3.1.9), encoded by CP102272_1_1750 or CP102272_1_242.
- beta-D-Glucose 6-phosphate ⇌ D-fructose-6-phosphate in the cytosol. beta-D-Glucose 6-phosphate ketol-isomerase (EC 5.3.1.9), encoded by CP102272_1_1750 or CP102272_1_242.
- UTP + 6-O-phosphonato-beta-D-fructofuranose → H+ + UDP + 1,6-di-O-phosphonato-beta-D-fructofuranose in the cytosol. UTP:D-fructose-6-phosphate 1-phosphotransferase (EC 2.7.1.11), encoded by CP102272_1_2376 or CP102272_1_5333.
- 6-O-phosphonato-alpha-D-glucopyranose ⇌ 6-O-phosphonato-beta-D-fructofuranose in the cytosol. alpha-D-Glucose 6-phosphate ketol-isomerase (EC 5.3.1.9), encoded by CP102272_1_1750 or CP102272_1_242.
- ATP + 6-O-phosphonato-beta-D-fructofuranose → H+ + ADP + 1,6-di-O-phosphonato-beta-D-fructofuranose in the cytosol. ATP:D-fructose-6-phosphate 1-phosphotransferase (EC 2.7.1.11), encoded by CP102272_1_2376 or CP102272_1_5333.
- CTP + Sedoheptulose7-phosphate → H+ + CDP + Sedoheptulose 1,7-bisphosphate in the cytosol. CTP:Sedoheptulose 7-phosphate 1-phosphotransferase (EC 2.7.1.11), encoded by CP102272_1_2376 or CP102272_1_5333.
- CTP + D-Tagatose 6-phosphate → H+ + CDP + D-Tagatose 1,6-biphosphate in the cytosol. CTP:D-Tagatose 6-phosphate 1-phosphotransferase (EC 2.7.1.11), encoded by CP102272_1_2376 or CP102272_1_5333.
- H+ + UDP + Phosphoenolpyruvate → Pyruvate + UTP in the cytosol. UTP:pyruvate 2-O-phosphotransferase (EC 2.7.1.40), encoded by CP102272_1_4702.
- UTP + Sedoheptulose7-phosphate → H+ + UDP + Sedoheptulose 1,7-bisphosphate in the cytosol. UTP:Sedoheptulose 7-phosphate 1-phosphotransferase (EC 2.7.1.11), encoded by CP102272_1_2376 or CP102272_1_5333.
- UTP + D-Tagatose 6-phosphate → H+ + UDP + D-Tagatose 1,6-biphosphate in the cytosol. UTP:D-Tagatose 6-phosphate 1-phosphotransferase (EC 2.7.1.11), encoded by CP102272_1_2376 or CP102272_1_5333.
- H+ + Phosphoenolpyruvate + dADP → Pyruvate + dATP in the cytosol. dATP:pyruvate 2-O-phosphotransferase (EC 2.7.1.40), encoded by CP102272_1_4702.
- H+ + Phosphoenolpyruvate + dGDP → Pyruvate + dGTP in the cytosol. dGTP:pyruvate 2-O-phosphotransferase (EC 2.7.1.40), encoded by CP102272_1_4702.
- H+ + Phosphoenolpyruvate + NDP → Pyruvate + NTP in the cytosol. NTP:pyruvate O2-phosphotransferase (EC 2.7.1.40), encoded by CP102272_1_4702.
- ATP + Sedoheptulose7-phosphate → H+ + ADP + Sedoheptulose 1,7-bisphosphate in the cytosol. ATP:Sedoheptulose 7-phosphate 1-phosphotransferase (EC 2.7.1.11), encoded by CP102272_1_2376 or CP102272_1_5333.
- D-glucose-6-phosphate ⇌ beta-D-Glucose 6-phosphate in the cytosol. alpha-D-Glucose 6-phosphate ketol-isomerase (EC 5.3.1.9), encoded by CP102272_1_1750 or CP102272_1_242.
- ATP + D-Tagatose 6-phosphate → H+ + ADP + D-Tagatose 1,6-biphosphate in the cytosol. ATP:D-tagatose-6-phosphate 1-phosphotransferase (EC 2.7.1.11), encoded by CP102272_1_2376 or CP102272_1_5333.
- 3-Phospho-D-erythronate ⇌ H2O + Phosphoenol-4-deoxy-3-tetrulosonate in the cytosol. 3-Phospho-D-erythronate hydro-lyase (EC 4.2.1.11), encoded by CP102272_1_1872.